Path2Models BMID000000142369: Cysteine and methionine metabolism
Organism: Mycobacterium bovis BCG str. Korea 1168P
28 reactions and 27 genes.
The model assigns no subsystems; reactions are grouped by the KEGG pathway of their KEGG reaction, so a group may be only a fragment of its pathway. Arrows are two-way because the pipeline did not curate directions.

- H2O + L-cystathionine dizwitterion <-> homocysteine zwitterion + L-serine in the intracellular. L-serine hydro-lyase (adding homocysteine; L-cystathionine-forming) (EC 4.2.1.22), encoded by K60_011570. KEGG R01290.
- O-succinyl-L-homoserinate(1-) + hydrogen sulfide <-> homocysteine zwitterion + succinate(2-) in the intracellular. O4-succinyl-L-homoserine:hydrogen sulfide S-(3-amino-3-carboxypropyl)transferase (EC 2.5.1.-, 2.5.1.48, 4.2.99.9), encoded by K60_004100. KEGG R01288.
- L-methionine zwitterion + (6S)-5,6,7,8-tetrahydrofolate <-> homocysteine zwitterion + 5-methyltetrahydrofolate(2-) in the intracellular. 5-Methyltetrahydrofolate:L-homocysteine S-methyltransferase (EC 2.1.1.13, 2.1.1.14), encoded by K60_022040 or K60_012190 or K60_025530. KEGG R00946.
- H2O + L-cystathionine dizwitterion <-> homocysteine zwitterion + NH4(+) + pyruvate in the intracellular. L-cystathionine L-homocysteine-lyase (deaminating; pyruvate-forming) (EC 4.4.1.8), encoded by K60_000840 or K60_023770. KEGG R01286.
- homocysteine zwitterion + 5-methyltetrahydropteroyltri-L-glutamate(4-) <-> tetrahydropteroyltri-L-glutamate(4-) + L-methionine zwitterion in the intracellular. 5-Methyltetrahydropteroyltri-L-glutamate:L-homocysteine S-methyltransferase (EC 2.1.1.14), encoded by K60_012190 or K60_022040 or K60_025530. KEGG R04405.
- H2O + ATP + L-methionine zwitterion <-> diphosphate(3-) + S-adenosyl-L-methionine + phosphate in the intracellular. ATP:L-methionine S-adenosyltransferase (EC 2.5.1.6), encoded by K60_014950. KEGG R00177.
- H(+) + S-adenosyl-L-homocysteine + L-methionine zwitterion <-> homocysteine zwitterion + S-adenosyl-L-methionine in the intracellular. S-Adenosyl-L-methionine:L-homocysteine S-methyltransferase (EC 2.1.1.-, 2.1.1.10), encoded by K60_025530 or K60_012190 or K60_022040. KEGG R00650.
- S-adenosyl-L-homocysteine + H2O <-> homocysteine zwitterion + adenosine in the intracellular. S-Adenosyl-L-homocysteine hydrolase (EC 3.3.1.1), encoded by K60_033770. KEGG R00192.
- O-acetyl-L-homoserine zwitterion + hydrogen sulfide <-> homocysteine zwitterion + acetate in the intracellular. O-acetyl-L-homoserine:hydrogen sulfide S-(3-amino-3-carboxypropyl)transferase (EC 2.5.1.49, 4.2.99.10, 4.2.99.8), encoded by K60_034760. KEGG R01287.
- acetate + L-cysteine zwitterion <-> O-acetyl-L-serine zwitterion + hydrogen sulfide in the intracellular. O3-acetyl-L-serine:hydrogen-sulfide 2-amino-2-carboxyethyltransferase (EC 2.5.1.47, 2.5.1.49, 2.5.1.65, 4.2.99.8), encoded by K60_009060 or K60_014350 or K60_024270 or K60_038220. KEGG R00897.
- CoA + O-acetyl-L-serine zwitterion <-> acetyl-CoA(4-) + L-serine in the intracellular. acetyl-CoA:L-serine O-acetyltransferase (EC 2.3.1.30), encoded by K60_024280. KEGG R00586.
- CoA + O-acetyl-L-homoserine zwitterion <-> acetyl-CoA(4-) + L-homoserine zwitterion in the intracellular. Acetyl-CoA:L-homoserine O-acetyltransferase (EC 2.3.1.31), encoded by K60_034770. KEGG R01776.
- H(+) + NADH(2-) + L-aspartate 4-semialdehyde <-> L-homoserine zwitterion + NAD(+) in the intracellular. L-Homoserine:NAD+ oxidoreductase (EC 1.1.1.3), encoded by K60_013880. KEGG R01773.
- H(+) + L-aspartate 4-semialdehyde + NADPH <-> L-homoserine zwitterion + NADP(+) in the intracellular. L-homoserine:NADP+ oxidoreductase (EC 1.1.1.3), encoded by K60_013880. KEGG R01775.
- H(+) + 4-phosphonato-L-aspartic acid(2-) + NADPH <-> L-aspartate 4-semialdehyde + NADP(+) + phosphate in the intracellular. L-Aspartate-4-semialdehyde:NADP+ oxidoreductase (phosphorylating) (EC 1.2.1.11), encoded by K60_038480. KEGG R02291.
- 2-aminoacrylic acid + H2O <-> L-serine in the intracellular. L-Serine hydro-lyase (EC 4.3.1.17), encoded by K60_000760. KEGG R00590.
- H(+) + S-sulfo-L-cysteine + acetate <-> trioxidosulfanidosulfate(1-) + O-acetyl-L-serine zwitterion in the intracellular. O3-Acetyl-L-serine acetate-lyase (adding hydrogen sulfide) (EC 2.5.1.47, 2.5.1.48), encoded by K60_014350. KEGG R03132.
- pyruvate + trioxidosulfanidosulfate(1-) <-> 3-mercaptopyruvate + HSO(3)(-) in the intracellular. 3-Mercaptopyruvate:cyanide sulfurtransferase (EC 2.8.1.2), encoded by K60_008690 or K60_023750 or K60_032340 or K60_034130. KEGG R03105.
- H(+) + thioredoxin + trioxidosulfanidosulfate(1-) + O-acetyl-L-homoserine zwitterion <-> homocysteine zwitterion + thioredoxin disulfide + acetate + HSO(3)(-) in the intracellular. O-acetyl-L-homoserine acetate-lyase (L-homocysteine forming) (EC 2.5.1.49), encoded by K60_034760. KEGG R02026.
- homocysteine zwitterion + betaine <-> N,N-dimethylglycine zwitterion + L-methionine zwitterion in the intracellular. Trimethylaminoacetate:L-homosysteine S-methyltransferase (EC 2.1.1.5), encoded by K60_012190 or K60_022040 or K60_025530. KEGG R02821.
- H2O + L-cysteine zwitterion <-> H(+) + NH4(+) + pyruvate + hydrogen sulfide in the intracellular. L-Cysteine hydrogen-sulfide-lyase (deaminating; pyruvate-forming) (EC 4.1.99.1, 4.4.1.1, 4.4.1.8), encoded by K60_000840 or K60_023770. KEGG R00782.
- H2O + L-cystine zwitterion <-> NH4(+) + pyruvate + 3-disulfanyl-L-alanine zwitterion in the intracellular. L-Cystine L-Cysteine-lyase (deaminating) (EC 4.4.1.1, 4.4.1.8), encoded by K60_000840 or K60_023770. KEGG R02408.
- ATP + L-aspartate(1-) <-> 4-phosphonato-L-aspartic acid(2-) + ADP in the intracellular. ATP:L-aspartate 4-phosphotransferase (EC 2.7.2.4), encoded by K60_038490. KEGG R00480.
- adenine + S-methyl-5-thio-alpha-D-ribose 1-phosphate(2-) <-> 5'-S-methyl-5'-thioadenosine + phosphate in the intracellular. S-methyl-5'-thioadenosine:phosphate S-methyl-5-thio-alpha-D-ribosyl-transferase (EC 2.4.2.28), encoded by K60_005680. KEGG R01402.
- adenine + 5-S-methyl-5-thio-alpha-D-ribofuranose <-> 5'-S-methyl-5'-thioadenosine + H2O in the intracellular. Methylthioadenosine methylthioribohydrolase (EC 3.2.2.16, 3.2.2.9), encoded by K60_001030. KEGG R01401.
- H(+) + spermidine(3+) + 5'-S-methyl-5'-thioadenosine <-> putrescine + S-adenosylmethioninaminium in the intracellular. S-adenosylmethioninamine:putrescine 3-aminopropyltransferase (EC 2.5.1.16), encoded by K60_027050. KEGG R01920.
- H(+) + 5'-S-methyl-5'-thioadenosine + spermine(4+) <-> spermidine(3+) + S-adenosylmethioninaminium in the intracellular. S-adenosylmethioninamine:spermidine 3-aminopropyltransferase (EC 2.5.1.16, 2.5.1.22), encoded by K60_027050. KEGG R02869.
- adenine + S-(5-deoxy-D-ribos-5-yl)-L-homocysteine zwitterion <-> S-adenosyl-L-homocysteine + H2O in the intracellular. S-Adenosyl-L-homocysteine homocysteinylribohydrolase (EC 3.2.2.9), encoded by K60_001030. KEGG R00194.